C5-Branched dibasic acid metabolism in Candidatus Portiera aleyrodidarum BT-B-HRs
Subsystem of Path2Models BMID000000142370, a genome-scale metabolic model of Candidatus Portiera aleyrodidarum BT-B-HRs. It holds 4 reactions and 5 genes.
The model assigns no subsystems; reactions are grouped by the KEGG pathway of their KEGG reaction, so a group may be only a fragment of its pathway. Arrows are two-way because the pipeline did not curate directions.

reaction | equation | compartment | EC | gene rule | PMID
R03898 | H2O + citraconate(2-) <=> D-erythro-3-methylmalate(2-) | intracellular | 4.2.1.35 | C530_033 or C530_148 | -
(2R,3S)-3-methylmalate:NAD+ oxidoreductase | NADH(2-) + CO(2) + 2-oxobutanoate <=> D-erythro-3-methylmalate(2-) + NAD(+) | intracellular | 1.1.1.85, 1.1.1.n5 | C530_034 | -
(R)-2-Methylmalate hydro-lyase | H2O + citraconate(2-) <=> D-citramalate(2-) | intracellular | 4.2.1.35 | C530_033 or C530_148 | -
pyruvate:pyruvate acetaldehydetransferase (decarboxylating) | H(+) + 2 pyruvate <=> CO(2) + 2-acetyllactate | intracellular | 2.2.1.6, 4.1.3.18 | C530_271 or C530_272 | -